. (ModelSEED/MicrobiomeNotebooks): Cysteine and methionine metabolism
Organism: Bacteroides sp. D2
18 reactions and 21 genes.
The model file names no subsystems; reactions are grouped by the subsystem or pathway that their identifiers have in BiGG, VMH, KEGG or MetaCyc, so a group may be only a fragment of its pathway.

reaction | equation | compartment | EC | gene rule | PMID
acetyl-CoA:L-serine O-acetyltransferase | Acetyl-CoA + L-Serine -> CoA + O-Acetyl-L-serine | cytosol | 2.3.1.30 | KJGNCK_04575 | -
O3-acetyl-L-serine:hydrogen-sulfide 2-amino-2-carboxyethyltransferase | H2S + O-Acetyl-L-serine -> Acetate + L-Cysteine | cytosol | 2.5.1.47, 2.5.1.65 | KJGNCK_05685 or KJGNCK_25595 | -
L-Cysteine:2-oxoglutarate aminotransferase | 2-Oxoglutarate + L-Cysteine <-> L-Glutamate + Mercaptopyruvate | cytosol | 2.6.1.1, 2.6.1.3 | KJGNCK_01120 or KJGNCK_01940 or KJGNCK_03695 or KJGNCK_10025 or KJGNCK_17370 or KJGNCK_23805 | -
L-Cysteate:2-oxoglutarate aminotransferase | 2-Oxoglutarate + L-Cysteate <-> L-Glutamate + 3-Sulfopyruvate | cytosol | 2.6.1.1 | KJGNCK_01120 or KJGNCK_01940 or KJGNCK_03695 or KJGNCK_10025 or KJGNCK_17370 or KJGNCK_23805 | -
O-Succinyl-L-homoserine succinate-lyase (adding cysteine) | L-Cysteine + O-Succinyl-L-homoserine -> Succinate + H+ + (2R)-2-azaniumyl-4-{[(2R)-2-azaniumyl-2-carboxylatoethyl]sulfanyl}butanoate | cytosol | 2.5.1.48, 4.2.99.9 | KJGNCK_01000 or KJGNCK_13615 or KJGNCK_25765 | -
L-cysteine hydrogen-sulfide-lyase (adding sulfite; L-cysteate-forming) | Sulfite + L-Cysteine -> H+ + H2S + L-Cysteate | cytosol | 4.4.1.10 | - | -
O4-succinyl-L-homoserine:hydrogen sulfide S-(3-amino-3-carboxypropyl)transferase | H2S + O-Succinyl-L-homoserine -> Succinate + Homocysteine | cytosol | 2.5.1.-, 2.5.1.48 | KJGNCK_01000 or KJGNCK_13615 or KJGNCK_25765 | -
5-Methyltetrahydrofolate:L-homocysteine S-methyltransferase | Homocysteine + 5-Methyltetrahydrofolate <-> L-Methionine + Tetrahydrofolate | cytosol | 2.1.1.13 | KJGNCK_14495 or KJGNCK_14775 | -
ATP:L-methionine S-adenosyltransferase | H2O + ATP + L-Methionine -> Phosphate + PPi + S-Adenosyl-L-methionine + H+ | cytosol | 2.5.1.6 | KJGNCK_04830 | -
L-methionine:oxidized-thioredoxin S-oxidoreductase | H2O + L-Methionine + trdox <-> L-Methionine S-oxide + trdrd | cytosol | 1.8.4.13, 1.8.4.14 | KJGNCK_08995 or KJGNCK_25420 | -
O-acetyl-L-homoserine acetate-lyase (L-homocysteine forming) | H2S2O3 + O-Acetyl-L-homoserine + trdrd -> Acetate + H+ + Sulfite + Homocysteine + trdox | cytosol | - | KJGNCK_01000 or KJGNCK_13615 or KJGNCK_25765 | -
O-acetyl-L-homoserine:hydrogen sulfide S-(3-amino-3-carboxypropyl)transferase | H2S + O-Acetyl-L-homoserine -> Acetate + Homocysteine | cytosol | 2.5.1.49, 4.2.99.10 | KJGNCK_01000 or KJGNCK_13615 or KJGNCK_25765 | -
Methylthioadenosine methylthioribohydrolase | H2O + 5-Methylthioadenosine <-> Adenine + 5-Methylthio-D-ribose | cytosol | 3.2.2.16, 3.2.2.9 | KJGNCK_12480 and KJGNCK_12480 | -
S-Adenosyl-L-homocysteine homocysteinylribohydrolase | H2O + S-Adenosyl-homocysteine <-> Adenine + S-Ribosylhomocysteine | cytosol | 3.2.2.9 | KJGNCK_12480 | -
S-Adenosyl-L-homocysteine hydrolase | H2O + S-Adenosyl-homocysteine -> Homocysteine + Adenosine | cytosol | 3.3.1.1 | KJGNCK_07615 | -
Succinyl-CoA:L-homoserine O-succinyltransferase | Succinyl-CoA + L-Homoserine -> CoA + O-Succinyl-L-homoserine | cytosol | 2.3.1.46 | KJGNCK_01110 | -
O-Succinyl-L-homoserine succinate-lyase (deaminating; 2-oxobutanoate-forming) | H2O + O-Succinyl-L-homoserine -> NH3 + Succinate + H+ + 2-Oxobutyrate | cytosol | 2.5.1.48, 4.3.1.- | - | -
3-Sulfino-L-alanine 4-carboxy-lyase | H+ + 3-Sulfinoalanine <-> L-Alanine + Sulfur dioxide | cytosol | 4.1.1.12 | KJGNCK_20580 | -

Genes: KJGNCK_04575, KJGNCK_12480, KJGNCK_05685, KJGNCK_25595, KJGNCK_01000, KJGNCK_13615, KJGNCK_25765, KJGNCK_04830, KJGNCK_01120, KJGNCK_01940, KJGNCK_03695, KJGNCK_10025, KJGNCK_17370, KJGNCK_23805, KJGNCK_08995, KJGNCK_25420, KJGNCK_14495, KJGNCK_14775, KJGNCK_07615, KJGNCK_01110, KJGNCK_20580